Cardiolipin Biosynthesis CL(18:1(9Z)/16:0/20:4(5Z,8Z,11Z,14Z)/16:0) (SMP0028905, PW029782)

Organism: Homo sapiens
Category: Metabolite Pathway / Metabolic

Description
Cardiolipin (CL) is an important component of the inner mitochondrial membrane where it constitutes about 20% of the total lipid composition. It is essential for the optimal function of numerous enzymes that are involved in mitochondrial energy metabolism. (Wikipedia) Cardiolipin biosynthesis occurs mainly in the mitochondria, but there also exists an alternative synthesis route for CDP-diacylglycerol that takes place in the endoplasmic reticulum. This second route may supplement this pathway. All membrane-localized enzymes are coloured dark green in the image. First, dihydroxyacetone phosphate (or glycerone phosphate) from glycolysis is used by the cytosolic enzyme glycerol-3-phosphate dehydrogenase [NAD(+)] to synthesize sn-glycerol 3-phosphate. Second, the mitochondrial outer membrane enzyme glycerol-3-phosphate acyltransferase esterifies an acyl-group to the sn-1 position of sn-glycerol 3-phosphate to form 1-acyl-sn-glycerol 3-phosphate (lysophosphatidic acid or LPA). Third, the enzyme 1-acyl-sn-glycerol-3-phosphate acyltransferase converts LPA into phosphatidic acid (PA or 1,2-diacyl-sn-glycerol 3-phosphate) by esterifying an acyl-group to the sn-2 position of the glycerol backbone. PA is then transferred to the inner mitochondrial membrane to continue cardiolipin synthesis. Fourth, magnesium-dependent phosphatidate cytidylyltransferase catalyzes the conversion of PA into CDP-diacylglycerol. Fifth, CDP-diacylglycerol--glycerol-3-phosphate 3-phosphatidyltransferase synthesizes phosphatidylglycerophosphate (PGP). Sixth, phosphatidylglycerophosphatase and protein-tyrosine phosphatase dephosphorylates PGP to form phosphatidylglycerol (PG). Last, cardiolipin synthase catalyzes the synthesis of cardiolipin by transferring a phosphatidyl group from a second CDP-diacylglycerol to PG. It requires a divalent metal cation cofactor.

Reactions
1. NADH + Dihydroxyacetone phosphate + Hydrogen Ion => NAD + Glycerol 3-phosphate; enzyme: Glycerol-3-phosphate dehydrogenase [NAD(+)], cytoplasmic (GPD1)
2. Oleoyl-CoA + Glycerol 3-phosphate => Coenzyme A + LPA(18:1(9Z)/0:0); enzyme: Glycerol-3-phosphate acyltransferase 1, mitochondrial (GPAM)
3. LPA(18:1(9Z)/0:0) + Palmityl-CoA => Coenzyme A + PA(18:1(9Z)/16:0); enzyme: 1-acyl-sn-glycerol-3-phosphate acyltransferase epsilon (AGPAT5)
4. PA(18:1(9Z)/16:0) + Cytidine triphosphate => CDP-DG(18:1(9Z)/16:0) + Pyrophosphate; enzyme: Phosphatidate cytidylyltransferase 2 (CDS2); EC 2.7.7.41
5. CDP-DG(18:1(9Z)/16:0) + Glycerol 3-phosphate => Cytidine monophosphate + PGP(18:1(9Z)/16:0); enzyme: CDP-diacylglycerol--glycerol-3-phosphate 3-phosphatidyltransferase, mitochondrial (PGS1); EC 2.7.8.5
6. PGP(18:1(9Z)/16:0) + Water => PG(18:1(9Z)/16:0) + Phosphate; enzyme: Phosphatidylglycerophosphatase and protein-tyrosine phosphatase 1 (PTPMT1)
7. PG(18:1(9Z)/16:0) + CDP-DG(20:4(5Z,8Z,11Z,14Z)/16:0) => Cytidine monophosphate + CL(18:1(9Z)/16:0/20:4(5Z,8Z,11Z,14Z)/16:0); enzyme: Cardiolipin synthase (CRLS1)

Linked pathways
Glycolysis via Dihydroxyacetone phosphate

Proteins
Phosphatidate cytidylyltransferase 2 (CDS2, O95674); Cardiolipin synthase (CRLS1, Q9UJA2); CDP-diacylglycerol--glycerol-3-phosphate 3-phosphatidyltransferase, mitochondrial (PGS1, Q32NB8); Glycerol-3-phosphate acyltransferase 1, mitochondrial (GPAM, Q9HCL2); Glycerol-3-phosphate dehydrogenase [NAD(+)], cytoplasmic (GPD1, P21695); Phosphatidylglycerophosphatase and protein-tyrosine phosphatase 1 (PTPMT1, Q8WUK0); 1-acyl-sn-glycerol-3-phosphate acyltransferase epsilon (AGPAT5, Q9NUQ2)

Metabolites
CDP-DG(18:1(9Z)/16:0); CDP-DG(20:4(5Z,8Z,11Z,14Z)/16:0); CL(18:1(9Z)/16:0/20:4(5Z,8Z,11Z,14Z)/16:0); Coenzyme A; Cytidine monophosphate; Cytidine triphosphate; Dihydroxyacetone phosphate; Glycerol 3-phosphate; Hydrogen Ion; LPA(18:1(9Z)/0:0); NAD; NADH; Oleoyl-CoA; PA(18:1(9Z)/16:0); PG(18:1(9Z)/16:0); PGP(18:1(9Z)/16:0); Palmityl-CoA; Phosphate; Pyrophosphate; Water

References
PMID 16678169, PMID 21173190, PMID 22409430, PMID 18238778, PMID 16460752, PMID 24549054, PMID 7772607, PMID 14702039, PMID 17974005